One subsystem of Generic genome-scale metabolic model of Homo sapiens (QuantitativeBiology/ai-hackathon-humangem), a genome-scale metabolic model of Homo sapiens: 1652 reactions (part 2 of 2).

Boundary reactions, extracellular, leaves the system: hippurate; benzoate; P-Cresol; P-Cresol Sulfate; Indoxyl Sulfate; normetanephrine; 16alpha-hydroxyestrone; retinal; maltotetraose; L-Prolinylglycine; dihydrobiopterin; tetrahydrobiopterin; Alanyl-Arginyl-Cysteine; Alanyl-Arginyl-Glycine; Alanyl-Asparaginyl-Leucine; Alanyl-Glycyl-Lysine; Alanyl-Histidyl-Alanine; Alanyl-Lysine-Threonine; Arginyl-Alanyl-Alanine; Arginyl-Alanine-Phenylalanine; Arginyl-Alanyl-Threonine; Arginyl-Arginine; Arginyl-Arginyl-Lysine; Arginyl-Arginyl-Metheonine; Arginyl-Cystinyl-Glycine; Arginyl-Cystinyl-Serine; Arginyl-Glutamyl-Glutamate; Arginyl-Glutamyl-Proline; Arginyl-Glycyl-Glycine; Arginyl-Histidyl-Threonine; Arginyl-Leucyl-Phenylalanine; Arginyl-Lysyl-Aspartate; Arginyl-Phenylalanine-Arginine; Arginyl-Prolyl-Methionine; Arginyl-Prolyl-Threonine; Arginyl-Seryl-Serine; Arginyl-Tyrosyl-Valine; Arginyl-Valyl-Cysteine; Arginyl-Valyl-Tryptophan; Asparaginyl-Asparaginyl-Arginine; Asparaginyl-Cysteinyl-Cysteine; Asparaginyl-Methionyl-Proline; Asparaginyl-Phenylalanyl-Aspartate; Asparaginyl-Phenylalanyl-Cysteine; Asparaginyl-Tyrosyl-Glycine; Asparaginyl-Tyrosyl-Phenylalanine; Asparaginyl-Tyrosyl-Threonine; Aspartyl-Alanyl-Arginine; Aspartyl-Asparaginyl-Glutamate; Aspartyl-Glutamate; Aspartyl-Glutamyl-Proline; Aspartyl-Glutamyl-Tryptophan; Aspartyl-Histidyl-Cysteine; Aspartyl-Histidyl-Proline; Aspartyl-Lysyl-Glutamate; Aspartyl-Lysyl-Histidine; Aspartyl-Methionyl-Aspartate; Aspartyl-Prolyl-Lysine; Aspartyl-Valyl-Asparagine; Cystyl-Asparaginyl-Methionine; Cystyl-Aspartyl-Phenylalanine; Cystyl-Cysteine; Cystyl-Glutaminyl-Methionine; Cystyl-Glutamyl-Histidine; Cystyl-Glutamyl-Tryptophan; Cystyl-Leucyl-Threonine; Cystyl-Seryl-Methionine; Cystyl-Tyrosyl-Asparagine; Glutaminyl-Asparaginyl-Glutamine; Glutaminyl-Histidyl-Histidine; Glutaminyl-Histidyl-Lysine; Glutaminyl-Lysyl-Lysine; Glutaminyl-Lysyl-Tryptophan; Glutaminyl-Prolyl-Glutamate; Glutaminyl-Tryptophanyl-Glutamate; Glutaminyl-Tyrosyl-Leucine; Glutamyl-Arginyl-Leucine; Glutamyl-Asparaginyl-Leucine; Glutamyl-Glutamate; Glutamyl-Isoleucyl-Lysine; Glutamyl-Leucine; Glutamyl-Methionine; Glutamyl-Methioninyl-Histidine; Glutamyl-Threonine; Glutamyl-Threonyl-Lysine; Glutamyl-Tryptophanyl-Alanine; Glycyl-Histidyl-Asparagine; Glycyl-Histidyl-Lysine; Glycyl-Lysyl-Cysteine; Glycyl-Lysyl-Phenylalanine; Glycyl-Tyrosyl-Lysine; Glycyl-Valyl-Histidine; Histidyl-Arginyl-Cysteine; Histidyl-Arginyl-Serine; Histidyl-Aspartate; Histidyl-Cystyl-Cysteine; Histidyl-Glutaminyl-Alanine; Histidyl-Glutamate; Histidyl-Glutamyl-Glutamine; Histidyl-Glycyl-Lysine; Histidyl-Histidyl-Lysine; Histidyl-Lysyl-Alanine; Histidyl-Lysyl-Glutamate; Histidyl-Lysyl-Isoleucine; Histidyl-Lysyl-Threonine; Histidyl-Lysyl-Valine; Histidyl-Methionine; Histidyl-Methionyl-Glutamine; Histidyl-Phenylalanyl-Arginine; Histidyl-Prolyl-Lysine; Histidyl-Tryptophanyl-Histidine; Isoleucyl-Arginyl-Isoleucine; Isoleucyl-Asparaginyl-Histidine; Isolecyl-Aspartate; Isolecyl-Glutaminyl-Glutamate; Isolecyl-Glycyl-Arginine; Isolecyl-Prolyl-Lysine; Isolecyl-Seryl-Arginine; Isolecyl-Tryptophanyl-Tyrosine; Leucyl-Alanyl-Arginine; Leucyl-Asparaginyl-Aspartate; Leucyl-Aspartyl-Lysine; Leucyl-Leucyl-Tryptophan; Leucyl-Proline; Leucyl-Prolyl-Arginine; Leucyl-Seryl-Tryptophan; Leucyl-Tryptophan; Leucyl-Tryptophanyl-Arginine; Leucyl-Tyrosyl-Tyrosine; Leucyl-Valine; Lysyl-Arginyl-Leucine; Lysyl-Cysteinyl-Histidine; Lysyl-Glutaminyl-Phenylalanine; Lysyl-Glutamyl-Glutamate; Lysyl-Lysyl-Lysine; Lysyl-Phenylalanyl-Isoleucine; Lysyl-Tryptophanyl-Arginine; Lysyl-Tyrosyl-Isoleucine; Lysyl-Valyl-Phenylalanine; Lysyl-Valyl-Tryptophan; Methionyl-Arginyl-Leucine; Methionyl-Asparaginyl-Tyrosine; Methionyl-Glutaminyl-Tyrosine; Methionyl-Glycyl-Arginine; Methionyl-Histidyl-Lysine; Methionyl-Methionyl-Isoleucine; Methionyl-Phenylalanyl-Arginine; Methionyl-Tryptophanyl-Phenylalanine; Phenylalanyl-Asparaginyl-Methionine; Phenylalanyl-Aspartate.

Boundary reactions, extracellular, leaves the system: Phenylalanyl-Glutaminyl-Phenylalanine; Phenylalanyl-Leucine; Phenylalanyl-Leucyl-Aspartate; Phenylalanyl-Leucyl-Histidine; Phenylalanyl-Lysyl-Alanine; Phenylalanyl-Lysyl-Proline; Phenylalanyl-Phenylalanine; Phenylalanyl-Phenylalaninyl-Asparagine; Phenylalanyl-Phenylalaninyl-Threonine; Phenylalanyl-Prolyl-Arginine; Phenylalanyl-Seryl-Tryptophan; Phenylalanyl-Threonyl-Lysine; Phenylalanyl-Tryptophanyl-Leucine; Phenylalanyl-Tyrosine; Phenylalanyl-Tyrosinyl-Glutamine; Phenylalanyl-Tyrosinyl-Lysine; Prolyl-Arginyl-Aspartate; Prolyl-Arginyl-Cysteine; Prolyl-Asparaginyl-Cysteine; Prolyl-Cysteine; Prolyl-Glutaminyl-Proline; Prolyl-Glutamatsyl-Lysine; Prolyl-Histidine; Prolyl-Histidyl-Tyrosine; Prolyl-Leucyl-Arginine; Prolyl-Lysyl-Proline; Prolyl-Phenylalanine; Prolyl-Prolyl-Arginine; Prolyl-Prolyl-Proline; Prolyl-Tryptophanyl-Lysine; Prolyl-Tryptophanyl-Threonine; Prolyl-Valyl-Glutamine; Seryl-Arginyl-Alanine; Seryl-Arginyl-Tryptophan; Seryl-Cysteinyl-Arginine; Seryl-Glycyl-Glutamate; Seryl-Lysyl-Histidine; Seryl-Phenylalanyl-Lysine; Seryl-Tryptophanyl-Histidine; Threonyl-Arginyl-Tyrosine; Threonyl-Asparaginyl-Tyrosine; Threonyl-Glutaminyl-Glutamate; Threonyl-Glutaminyl-Tyrosine; Threonyl-Histidinyl-Histidine; Threonyl-Isoleucyl-Arginine; Threonyl-Methionyl-Arginine; Threonyl-Phenylalanyl-Arginine; Threonyl-Seryl-Arginine; Threonyl-Threonyl-Arginine; Threonyl-Tyrosyl-Methionine; Tryptophanyl-Alanyl-Proline; Tryptophanyl-Arginyl-Alanine; Tryptophanyl-Aspartyl-Aspartate; Tryptophanyl-Glutaminyl-Glutamine; Tryptophanyl-Glutamyl-Glycine; Tryptophanyl-Glutamyl-Leucine; Tryptophanyl-Glutamyl-Proline; Tryptophanyl-Glutamyl-Tyrosine; Tryptophanyl-Glycyl-Leucine; Tryptophanyl-Glycyl-Phenylalanine; Tryptophanyl-Glycyl-Valine; Tryptophanyl-Histidyl-Methionine; Tryptophanyl-Isoleucyl-Lysine; Tryptophanyl-Isoleucyl-Tryptophan; Tryptophanyl-Leucyl-Valine; Tryptophanyl-Lysine; Tryptophanyl-Methionyl-Arginine; Tryptophanyl-Methionyl-Valine; Tryptophanyl-Phenylalanine; Tryptophanyl-Prolyl-Glycine; Tryptophanyl-Prolyl-Leucine; Tryptophanyl-Prolyl-Valine; Tryptophanyl-Seryl-Tyrosine; Tryptophanyl-Threonyl-Glutamate; Tryptophanyl-Threonyl-Isoleucine; Tryptophanyl-Threonyl-Tyrosine; Tryptophanyl-Tyrosyl-Glutamine; Tryptophanyl-Tyrosyl-Tyrosine; Tryptophanyl-Valyl-Aspartate; Tyrosyl-Alanine; Tyrosyl-Alaninyl-Phenylalanine; Tyrosyl-Arginyl-Glutamate; Tyrosyl-Arginyl-Serine; Tyrosyl-Aspartyl-Arginine; Tyrosyl-Cysteinyl-Glycine; Tyrosyl-Cysteinyl-Threonine; Tyrosyl-Glutamate; Tyrosyl-Leucyl-Arginine; Tyrosyl-Phenylalanyl-Tyrosine; Tyrosyl-Threonine; Tyrosyl-Tryptophanyl-Phenylalanine; Tyrosyl-Tyrosine; Tyrosyl-Valyl-Methionine; Valyl-Arginyl-Glycine; Valyl-Histidyl-Asparagine; Valyl-Leucyl-Phenylalanine; Valyl-Lysyl-Tyrosine; Valyl-Phenylalanyl-Arginine; Valyl-Prolyl-Tryptophan; Valyl-Seryl-Arginine; Valyl-Tryptophanyl-Phenylalanine; Valyl-Tryptophanyl-Valine; Valyl-Valine; Tryptophanyl-Glycyl-Aspartate; SM pool; L-Homocystine; core 4; F1alpha; D-Galactosamine; glcnac-alpha-1,4-core 1; Menaquinone-10; Menaquinone-11; Menaquinone-7; Menaquinone-9; de-Fuc form of PA6 (wo peptide linkage); lipoamide; N-acetylgalactosamine; N-acetylneuraminate; creatine-phosphate; cis-aconitate; azelaic acid; phosphatidate-LD-TAG pool; O-methylhippurate; glycogenin G4G4; 3alpha,7alpha-dihydroxy-5beta-cholestanate; 3alpha,7alpha,12alpha-trihydroxy-5beta-cholestanate; 5beta-cholestane-3alpha,7alpha,26-triol; 7alpha-hydroxycholest-4-en-3-one; 7alpha,12alpha-dihydroxycholest-4-en-3-one; 7-Ketolithocholate; 2-oxobutyrate; Glutarate; D-gluconic acid; fumarate; Glycylleucine; Glycyl-Phenylalanine; Glycylproline; malate; PPi; indoleacetate; NH4+; galactitol; D-glucarate; glucuronate; maltohexaose; putrescine; spermidine; xanthine; 4-hydroxybenzoate; 3,4-dihydroxyphenylacetate.

Boundary reactions, extracellular, leaves the system: Menaquinone-8; Indole; Methanethiol; phenylpyruvate; tyramine; 2-hydroxyphenylacetate; lanosterol; vanillylmandelate; glyoxalate; 2-methylbutyrylglycine; 3-methylcrotonoylglycine; isovalerylglycine; N-Acetyl-Tyrosine; Succinylacetone; Vanil-Lactate; N-Acetylvanilalanine; 2-Hydroxy-3-Methyl-Valerate; 2-Hydroxy-Isovalerate; 2-Methyl-3-Hydroxy-Butyrate; 2-Methyl-3-Hydroxy-Valerate; 3-Hydroxy-3-Methyl-Glutarate; 3-Methyl-Glutaconate; 3-Methyl-Glutarate; Propionyl-Glycine; Mevalonate-Lactone; Tiglyl Glycine; 3-Hydroxy-Glutarate; Glutaconate; 3-Hydroxy-Adipate; 3-hydroxy-sebacic acid; 3-hydoxy-suberic acid; 5-hydroxyhexanoic acid; 7-Hydroxy-Octanoate; ethylmalonic acid; Hexanoyl-Glycine; Methyl-Succinate; Suberyl-Glycine; 4-Hydroxy-Butyrate; 2-Hydroxy-Isocaproate; (S)-2-hydroxyglutarate; 7Z,10Z-hexadecadienoic acid; (Z,Z,Z)-7,10,13-hexadecatrienoic acid; trans-delta-2-heptadecanoic acid; trans,cis,cis-2,11,14-eicosatrienoic acid; 5,8,11,14,17-eicosapentenoic acid; isobutyrylglycine; N-acetyl-L-cysteine; 4-coumarate; succinate semialdehyde; 15(R)-HEPE; ecgonine-methyl ester; 12-hydroxy-arachidonate; 18-hydroxy-arachidonate; squalene; 5-guanidino-2-oxopentanoate; 4-androstene-3,17-dione; dehydroepiandrosterone; 16alpha-hydroxydehydroepiandrosterone; 5alpha-androstane-3,17-dione; 5alpha-androstane-3alpha,17beta-diol; estrone; 2-hydroxyestrone; 2-hydroxyestradiol-17beta; 2-methoxyestrone; 2-methoxyestradiol-17beta; 21-hydroxyallopregnanolone; 11-deoxycortisol; 11-deoxycorticosterone; pregnenolone; allopregnanolone; 17alpha-hydroxyprogesterone; 17alpha-hydroxypregnenolone; 5alpha-pregnane-3,20-dione; cholesterol-ester-palm; pregnenolone sulfate; 17alpha-hydroxypregnenolone sulfate; 24-hydroxycholesterol; 26-hydroxycholesterol; 25-hydroxycholesterol; desmosterol; cholesterol-sulfate; 3-iodo-L-tyrosine; 3,5-diiodo-L-tyrosine; 13-cis-retinoate; 9-cis-retinoate; 2,5-dihydroxybenzoate; 3,4-dihydroxymandelate; formyl-N-acetyl-5-methoxykynurenamine; peroxynitrite; (18R)-HEPE; 5(S)-HEPE; 5,15-DiHETE; 15-deoxy-prostaglandin J2; 11-dehydro-thromboxane B2; 4-hydroxy-2-nonenal; homocysteine-thiolactone; gamma-glutamyl-cysteine; N8-acetylspermidine; 5-methoxytryptophol; melatonin; 6-hydroxymelatonin; tryptamine; picolinic acid; N-methylsalsolinol; salsolinol; uroporphyrin I; N-methylhistamine; porphobilinogen; 1,3-diaminopropane; methylamine; propane-1,2-diol; S-adenosylmethioninamine; L-xylulose; D-xylulose; malonic-dialdehyde; sphingosine; hexadecenoylcarnitine(9); imidazole-4-acetate; 5-hydroxytryptophol; 5,10-methylene-THF; protoporphyrin; aminoacetone; quinonoid dihydrobiopterin; sphinganine; selenomethionine; N1-acetylspermidine; calcitriol; (2S)-pristanic acid; 12,13-hydroxyoctadec-9(z)-enoate; 9,10-hydroxyoctadec-12(Z)-enoate; fructose-1,6-bisphosphate; cocaine; 5-amino-2-oxopentanoic acid; Very Low Density Lipoprotein; Intermediate Density Lipoprotein; Low Density Lipoprotein; High Density Lipoprotein; apoB100; apoC1; apoC2; apoC3; apoE; Dopamine 4-O-Sulphate; Dopamine-4-O-Glucuronide; Dopamine-3-O-Glucuronide; 5-S-glutathionyl-aminochrome reduced; 5-S-Cysteinyldopamine; 5-S-glutathionyl-dopamine; 6,7-dihydroxy-1,2,3,4-tetrahydroisoquinoline; 1,2-dehydrosalsolinol.

Boundary reactions, extracellular, leaves the system: GD3; glucosylceramide pool; GM3; CMP-N-acetylneuraminate; GD2; GD1a; 3,4-Dihydroxyphenylethanol; PI pool; 12(S)-HHT; 5-S-glutathionyl-L-dopa; 5-S-Cysteinylglycine Dopa; 5-S-cysteinyldopa; GA1; GM1alpha; GM2alpha; Ganglioside Gm1; GM1b; GD1b; GT1b; NADH; 12-dehydrocholic acid; 3-dehydrochenodeoxycholic acid; 3-dehydrocholic acid; 3-dehydro-Deoxycholate; 3-dehydro-Lithocholate; 7-dehydrochenodeoxycholic acid; 7-dehydrocholic acid; Cholic acid-24glucuronide, CA-24G; Cholic acid 3-sulfate; Chenodeoxycholic acid-24glucuronide, CDCA-24G; Chenodeoxycholic acid-3glucuronide, CDCA-3G; Coprostanol; Deoxycholic acid-24glucuronide, CDA-24G; Deoxycholic acid-3glucuronide, CDA-3G; Deoxycholic acid 3-sulfate; Glycocholic acid 3-sulfate; Glycochenodeoxycholic acid 3-sulfate; Glycodeoxycholic acid 3-sulfate; Glycoursodeoxycholic acid 3-sulfate; Hyocholic acid-24glucuronide, HCA-24G; Hyocholic acid-6glucuronide, HCA-6G; Hyodeoxycholic acid-24glucuronide, HDCA-24G; Hyodeoxycholic acid-6glucuronide, HDCA-6G; isochenodeoxycholic acid; isocholic acid; Lithocholic acid-24glucuronide, CDCA-24G; Lithocholic acid-3glucuronide, CDCA-3G; Lithocholic acid 3-sulfate; Taurocholic acid 3-sulfate; Taurochenodeoxycholic acid 3-sulfate; Taurodeoxycholic acid 3-sulfate; Tauroursodeoxycholic acid 3-sulfate; ursocholic acid; Ursodeoxycholic acid 3-sulfate; 12-HT or M-VI, 12-hydroxy tacrolimus; 13,31-O-Didesmethyl-tacrolimus; 13-O-desmethyl tacrolimus, 13-DMT or M-I; 1,4-Dihydroxy-midazolam; 13,15-O-didesmethyl tacrolimus; 15,31-O-Didesmethyl-tacrolimus; 15-DMT or M-III, 15-O-desmethyl tacrolimus; 1-hydroxy S-ibuprofen; 1-hydroxy S-ibuprofen-glucuronide; 1'-OH-midazolam-glucuronide; 1'-OH-midazolam; 2-hydroxy-atorvastatin-acid / ortho-hydroxy-atorvastatin acid; 2-hydroxy-atorvastatin-acyl-glucuronide; 2-hydroxy-atorvastatin-lactone / ortho-hydroxy-atorvastatin lactone; 2-hydroxy-atorvastatin-lactone-glucuronide; 2-hydroxy-R-ibuprofen; 2-hydroxy-S-ibuprofen; 2-hydroxy S-ibuprofen-glucuronide; 31-DMT or M-II, 31-O-desmethyl tacrolimus; 3'-alpha,5'beta-dihydroxy-pravastatin / 3'-alpha5'beta6'beta-trihydroxy pravastatin; 3',5'-dihydrodiol-simvastatin-lactone form; 3-hydroxy R-ibuprofen; 3-hydroxy S-ibuprofen; 3-hydroxy S-ibuprofen-glucuronide; 3''-hydroxy-lovastatin acid form; 3'-S-hydroxy-pravastatin; 3'-S-hydroxy-pravastatin-tetranor; 3'-hydroxy-simvastatin-acid form; 3-alpha-iso-pravastatin; 3-hydroxy-acetaminophen; 4-beta-OH-gliclazide; 4-hydroxy-atorvastatin-acid / para-hydroxy-atorvastatin acid; 4-hydroxy-atorvastatin-lactone / para-hydroxy-atorvastatin lactone; 4-OH-midazolam-glucuronide; 4-OH-midazolam; 3-keto-5,6,-dihydroxy-pravastatin; 5,6-epoxy-3-alpha-iso-pravastatin; 5-hydroxy-fluvastatin; 5-hydroxy-fluvastatin-glucuronide; 6-alpha-OH-gliclazide; 6-beta-OH-gliclazide; 6-beta-OH-gliclazide-glucuronide; 6'-beta-carboxy-simvastatin-acid form; 6-epipravastatin; 6'-beta-hydroxy-lovastatin lactone form; 6'-beta-hydroxy-methyl-simvastatin-acid form; 6'-beta-hydroxy simvastatin acid; 6'-exomethylene-lovastatin-acid form; 6'-exomethylene-lovastatin lactone form; 6-hydroxy-fluvastatin; 6-hydroxy-fluvastatin-glucuronide; 7-alpha-OH-gliclazide; 7-beta-OH-gliclazide; 7-beta-OH-gliclazide-glucuronide; 7-hydroxy-3-alpha-iso-pravastatin; acetaminophen/paracetamol; Acetaminophen glucuronide; acetaminophen-glutathione-conjugate; allopurinol; AM19 (cyclosporine); AM1A4N (cyclosporine); AM1Ac (cyclosporine); AM1A (cyclosporine); AM1AL (cyclosporine); AM1c4N9 (cyclosporine); AM1c9 (cyclosporine); AM1c (cyclosporine); AM1c-glucuronide (cyclosporine); AM1 (cyclosporine); AM4N9 (cyclosporine); AM4N (cyclosporine); AM9 (cyclosporine); atorvastatin-acid; atorvastatin-lactone; R-carboxy ibuprofen; S-carboxy ibuprofen; S-carboxy ibuprofen glucuronide; carboxy-gliclazide; cerivastatin; cerivastatin-M1; cerivastatin-M23; cerivastatin-M24; cyclosporine; cyclosporine-sulphate; cysteine-conjugate-acetaminophen; deoxy-fluvastatin-dinor; N-desisopropyl-fluvastatin; dehydro-gliclazide; desacyl dehydro-pravastatin; 31-O-Desmethyl,19-Hydroxy,37, 39-Epoxy-tacrolimus; fluvastatin; des-isopropyl-dihydro-fluvastatin-tetranor; des-isopropyl-dihydro-fluvastatin-tetranor-glucuronide; glucuronide-conjugate of 3-methoxy-acetaminophen; Gliclazide; glucuronide-thiomethyl-acetaminophen conjugate.

Boundary reactions, extracellular, leaves the system: ibuprofen-R; ibuprofen-S; ibuprofen acyl glucuronide; 3'-hydroxy-iso-delta-4',5'-hydroxy acid form of lovastatin; Losartan-E3174/ losartan-M6; Losartan; Losartan-N1-glucuronide; Losartan-M1; Losartan-M2; Losartan-M4 (glucuronide derivative); Losartan-M5; Losartan-N2-glucuronide / Losartan-M7; lovastatin lactone form; Midazolam; Midazolam-glucuronide; acetaminophen-mercapturate-conjugate/N-acetyl-cysteine-acetaminophen; Methyl-hydroxy-gliclazide; N-desmethyl-rosuvastatin; acid metabolite of nifedipine; lactone form of nifedipine; Nitropyridine metabolite of nifedipine; hydroxy metabolite of nifedipine; oxypurinol; oxypurinol-1-riboside; oxypurinol-7-riboside; des-isoproylpropionic-acid-fluvastatin; pitavastatin; pitavastatin-lactone; pitavastatin-M3; pravastatin; pravastatin glucuronide; rosuvastatin; rosuvastatin-5S-lactone; sulphate-conjugate-3-methoxy-acetaminophen; simvastatin lactone form; simvastatin dihydroxy acid form; sulphate-conjugate of thiomethyl-acetaminophen; sulphate-conjugate-acetaminophen; Tacrolimus; taurine conjugate of S-ibuprofen; threo-isomer of fluvastain; trans-lactone-fluvastatin; Torasemide; Torasemide-M1; Torasemide-M3; Torasemide-M5; triol metabolite of pravastatin; thiomethyl-sulphoxide-acetaminophen-glucuronide; thiomethyl-sulphoxide-acetaminophen-sulphate; 1-alpha,25-dihydroxyvitamin D2; 2-arachidonoylglycerol; TAG-chylomicron pool; 1,2-diacylglycerol-chylomicron pool; fatty acid-chylomicron pool; 1-acylglycerol-chylomicron pool; 1,2-diacylglycerol-VLDL pool; fatty acid-VLDL pool; 1-acylglycerol-VLDL pool; fatty acid-uptake pool; (10Z)-heptadecenoic acid; (11Z,14Z,17Z)-eicosatrienoic acid; (13Z)-eicosenoic acid; (13Z)-octadecenoic acid; (13Z,16Z)-docosadienoic acid; (7Z)-octadecenoic acid; (7Z)-tetradecenoic acid; 10,13,16,19-docosatetraenoic acid; (10Z,13Z,16Z)-docosatrienoic acid; 12,15,18,21-tetracosatetraenoic acid; 13,16,19-docosatrienoic acid; 7-palmitoleic acid; 8,11-eicosadienoic acid; 9-eicosenoic acid; 9-heptadecylenic acid; cis-cetoleic acid; heneicosanoic acid; mead acid; nonadecylic acid; physeteric acid; tricosanoic acid; tridecylic acid; ximenic acid; bile-PC pool; retinyl palmitate; Li+; guanidine; metformin; quinidine; cimetidine; (2R)-pristanic acid; 1,2-D-glucosyl-5-D-(galactosyloxy)-L-lysine-procollagen; (S)-dihydroorotate; (R)-2-hydroxyglutarate.

Boundary reactions, extracellular, both ways: palmitate; stearate; oleate; trans-4-hydroxy-L-proline; glucose; linoleate; linolenate; histidine; isoleucine; leucine; lysine; methionine; phenylalanine; threonine; tryptophan; valine; H2O; O2; alanine; asparagine; glutamine; tyrosine; arginine; glycine; proline; serine; aspartate; glutamate; Pi; sulfate; Fe2+; Na+; HCO3-; zinc; K+; Ca2+; choline; ethanolamine; Fe3+; biotin; riboflavin; pyridoxine; pantothenate; folate; chloride; alpha-tocopherol; gamma-tocopherol; thiamin; lipoic acid; aquacob(III)alamin; cholesterol; L-carnitine; GSH; inositol; cystine; nicotinamide; retinoate; Mg2+; Cu2+.

Subsystem: Exchange/demand reactions